# Biosynthesis of secondary metabolites - Azospirillum sp. B510 (part 3 of 3)
KEGG pathway azl01110
Organism: Azospirillum sp. B510 (Prokaryotes > Bacteria > Alphaproteobacteria > Azospirillum)
Derived from the reference map by orthology, which does not show that the pathway is active here.
Only part of this genome's gene assignments is listed here.

Further reactions:
- L-Ornithine <=> L-Proline. L-Ornithine <=> L-Proline + Ammonia (R00671, EC 4.3.1.12). Catalysed by ornithine cyclodeaminase: ocd (AZL_b04900).
- sn-Glycerol 3-phosphate <=> Glycerone phosphate. sn-Glycerol 3-phosphate + NAD+ <=> Glycerone phosphate + NADH + H+ (R00842, EC 1.1.1.94). Catalysed by glycerol-3-phosphate dehydrogenase (NAD(P)+): gpsA (AZL_004060).
- sn-Glycerol 3-phosphate <=> Glycerone phosphate. sn-Glycerol 3-phosphate + NADP+ <=> Glycerone phosphate + NADPH + H+ (R00844, EC 1.1.1.94). Catalysed by glycerol-3-phosphate dehydrogenase (NAD(P)+): gpsA.
- sn-Glycerol 3-phosphate <=> Glycerone phosphate. sn-Glycerol 3-phosphate + FAD <=> Glycerone phosphate + FADH2 (R00848, EC 1.1.5.3). Catalysed by glycerol-3-phosphate dehydrogenase: glpD (AZL_e03080).
- sn-Glycerol 3-phosphate <=> 1-Acyl-sn-glycerol 3-phosphate. Acyl phosphate + sn-Glycerol 3-phosphate <=> 1-Acyl-sn-glycerol 3-phosphate + Orthophosphate (R12241, EC 2.3.1.275). Catalysed by acyl phosphate:glycerol-3-phosphate acyltransferase: ygiH (AZL_015650).
- D-Ribulose 5-phosphate <=> D-Xylulose 5-phosphate (R01529, EC 5.1.3.1). Catalysed by ribulose-phosphate 3-epimerase: rpe (AZL_015270).
- 2-Polyprenyl-6-methoxyphenol <=> 2-Polyprenyl-6-methoxy-1,4-benzoquinone. 2-Polyprenyl-6-methoxyphenol + Oxygen <=> 2-Polyprenyl-6-methoxy-1,4-benzoquinone + H2O (R08773, EC 1.14.13.-). Catalysed by 2-octaprenyl-6-methoxyphenol hydroxylase: ubiH.
- 2-Polyprenyl-6-methoxy-1,4-benzoquinone <=> 2-Polyprenyl-3-methyl-6-methoxy-1,4-benzoquinone. 2-Polyprenyl-6-methoxy-1,4-benzoquinone + S-Adenosyl-L-methionine <=> 2-Polyprenyl-3-methyl-6-methoxy-1,4-benzoquinone + S-Adenosyl-L-homocysteine (R08774). Catalysed by demethylmenaquinone methyltransferase / 2-methoxy-6-polyprenyl-1,4-benzoquinol methylase: ubiE.
- 2-Polyprenyl-3-methyl-6-methoxy-1,4-benzoquinone <=> 2-Polyprenyl-3-methyl-5-hydroxy-6-methoxy-1,4-benzoquinone. 2-Polyprenyl-3-methyl-6-methoxy-1,4-benzoquinone + Reduced acceptor + Oxygen <=> 2-Polyprenyl-3-methyl-5-hydroxy-6-methoxy-1,4-benzoquinone + Acceptor + H2O (R08775, EC 1.14.13.-). Catalysed by 3-demethoxyubiquinol 3-hydroxylase: coq7.
- D-Fructose 6-phosphate <=> D-Fructose 1,6-bisphosphate. ATP + D-Fructose 6-phosphate <=> ADP + D-Fructose 1,6-bisphosphate (R00756, EC 2.7.1.11). Catalysed by ATP-dependent phosphofructokinase / diphosphate-dependent phosphofructokinase: pfk (AZL_017430).
- D-Fructose 1,6-bisphosphate <=> Glycerone phosphate + D-Glyceraldehyde 3-phosphate (R01068, EC 4.1.2.13). Catalysed by fructose-bisphosphate aldolase, class I: fbaB (AZL_009650).
- D-Glyceraldehyde 3-phosphate <=> Glycerone phosphate (R01015, EC 5.3.1.1). Catalysed by triosephosphate isomerase (TIM): tpiA (AZL_013680).
- D-Glyceraldehyde 3-phosphate <=> 3-Phospho-D-glyceroyl phosphate. D-Glyceraldehyde 3-phosphate + Orthophosphate + NAD+ <=> 3-Phospho-D-glyceroyl phosphate + NADH + H+ (R01061, EC 1.2.1.12). Catalysed by glyceraldehyde 3-phosphate dehydrogenase (phosphorylating): gapA (AZL_009710), gapA (AZL_b03040).
- D-Glyceraldehyde 3-phosphate + D-Fructose 6-phosphate <=> D-Erythrose 4-phosphate + D-Xylulose 5-phosphate. D-Fructose 6-phosphate + D-Glyceraldehyde 3-phosphate <=> D-Erythrose 4-phosphate + D-Xylulose 5-phosphate (R01067, EC 2.2.1.1). Catalysed by transketolase: tktB (AZL_009720), tktB (AZL_a04640), tktB (AZL_a04650), dxs (AZL_f00450), tktB (AZL_f00460).
- D-Glyceraldehyde 3-phosphate + Sedoheptulose 7-phosphate <=> D-Xylulose 5-phosphate + D-Ribose 5-phosphate. Sedoheptulose 7-phosphate + D-Glyceraldehyde 3-phosphate <=> D-Ribose 5-phosphate + D-Xylulose 5-phosphate (R01641, EC 2.2.1.1). Catalysed by transketolase: tktB, dxs.
- D-Ribose 5-phosphate <=> 5-Phospho-alpha-D-ribose 1-diphosphate. ATP + D-Ribose 5-phosphate <=> AMP + 5-Phospho-alpha-D-ribose 1-diphosphate (R01049, EC 2.7.6.1). Catalysed by ribose-phosphate pyrophosphokinase: prsA (AZL_022350), prsA (AZL_e01800).
- D-Ribose 5-phosphate <=> D-Ribulose 5-phosphate (R01056, EC 5.3.1.6). Catalysed by ribose 5-phosphate isomerase B: rpiB (AZL_010080).
- D-Glyceraldehyde 3-phosphate + Sedoheptulose 7-phosphate <=> D-Erythrose 4-phosphate + D-Fructose 6-phosphate. Sedoheptulose 7-phosphate + D-Glyceraldehyde 3-phosphate <=> D-Erythrose 4-phosphate + D-Fructose 6-phosphate (R08575, EC 2.2.1.2). Catalysed by transaldolase: talB (AZL_024980).
- D-Fructose 6-phosphate <=> D-Fructose 1,6-bisphosphate. D-Fructose 1,6-bisphosphate + H2O <=> D-Fructose 6-phosphate + Orthophosphate (R00762, EC 3.1.3.11). Catalysed by fructose-1,6-bisphosphatase II / sedoheptulose-1,7-bisphosphatase: glpX (AZL_010940).
- D-Fructose 6-phosphate <=> D-Fructose 1,6-bisphosphate. Diphosphate + D-Fructose 6-phosphate <=> Orthophosphate + D-Fructose 1,6-bisphosphate (R00764, EC 2.7.1.90). Catalysed by ATP-dependent phosphofructokinase / diphosphate-dependent phosphofructokinase: pfk.
- 2-Oxoadipate <=> Glutaryl-CoA. 2-Oxoadipate + CoA + NAD+ <=> Glutaryl-CoA + CO2 + NADH + H+ (R01933, EC 1.2.1.-). Catalysed by dihydrolipoyl dehydrogenase: pdhD; 2-oxoglutarate dehydrogenase E2 component (dihydrolipoamide succinyltransferase): sucB.
- Glutaryl-CoA <=> Crotonoyl-CoA. Glutaryl-CoA + Electron-transferring flavoprotein <=> Crotonoyl-CoA + Reduced electron-transferring flavoprotein + CO2 (R02488, EC 1.3.8.6). Catalysed by glutaryl-CoA dehydrogenase: gcdH (AZL_d04160).
- Indole <=> L-Tryptophan. L-Serine + Indole <=> L-Tryptophan + H2O (R00674, EC 4.2.1.20). Catalysed by tryptophan synthase alpha chain: trpA; tryptophan synthase beta chain: trpB.
- L-Arginine <=> Urea + L-Ornithine. L-Arginine + H2O <=> L-Ornithine + Urea (R00551, EC 3.5.3.1). Catalysed by arginase: arg (AZL_b04890).
- Urea <=> Urea-1-carboxylate. ATP + Urea + HCO3- <=> ADP + Orthophosphate + Urea-1-carboxylate (R00774, EC 6.3.4.6). Catalysed by urea/guanidine carboxylase: AZL_b03890.
- Urea-1-carboxylate <=> CO2. Urea-1-carboxylate + H2O <=> 2 CO2 + 2 Ammonia (R00005, EC 3.5.1.54). Catalysed by allophanate hydrolase: gatA (AZL_a09070), gatA (AZL_b03880).
- Agmatine <=> N-Carbamoylputrescine. Agmatine + H2O <=> N-Carbamoylputrescine + Ammonia (R01416, EC 3.5.3.12). Catalysed by agmatine deiminase: AZL_c00730.
- Propanoyl-CoA <=> (S)-Methylmalonyl-CoA. ATP + Propanoyl-CoA + HCO3- <=> ADP + Orthophosphate + (S)-Methylmalonyl-CoA (R01859, EC 6.4.1.3). Catalysed by propionyl-CoA carboxylase alpha subunit: pccA (AZL_c04770); propionyl-CoA carboxylase beta subunit: pccB (AZL_c04780).
- Prephenate <=> 3-(4-Hydroxyphenyl)pyruvate. Prephenate + NAD+ <=> 3-(4-Hydroxyphenyl)pyruvate + CO2 + NADH + H+ (R01728, EC 1.3.1.12). Catalysed by cyclohexadieny/prephenate dehydrogenase: AZL_d00870.
- Isocitrate <=> Oxalosuccinate. Isocitrate + NADP+ <=> Oxalosuccinate + NADPH + H+ (R01899, EC 1.1.1.42). Catalysed by isocitrate dehydrogenase: icd (AZL_016830), idh (AZL_016900).
- Oxalosuccinate <=> 2-Oxoglutarate. Oxalosuccinate <=> 2-Oxoglutarate + CO2 (R00268, EC 1.1.1.42). Catalysed by isocitrate dehydrogenase: icd, idh.
- (S)-Malate <=> Fumarate. (S)-Malate <=> Fumarate + H2O (R01082, EC 4.2.1.2). Catalysed by fumarate hydratase, class I: fumB (AZL_a07630); fumarate hydratase, class II: fumC (AZL_017510).
- alpha-D-Glucose 6-phosphate <=> beta-D-Glucose 6-phosphate (R02739, EC 5.3.1.9). Catalysed by glucose-6-phosphate isomerase: pgi (AZL_007010).
- beta-D-Glucose 6-phosphate <=> D-Glucono-1,5-lactone 6-phosphate. beta-D-Glucose 6-phosphate + NADP+ <=> D-Glucono-1,5-lactone 6-phosphate + NADPH + H+ (R02736, EC 1.1.1.363, 1.1.1.49). Catalysed by glucose-6-phosphate 1-dehydrogenase: zwf (AZL_a09910).
- beta-D-Glucose 6-phosphate <=> D-Glucono-1,5-lactone 6-phosphate. beta-D-Glucose 6-phosphate + NAD+ <=> D-Glucono-1,5-lactone 6-phosphate + NADH + H+ (R10907, EC 1.1.1.363). Catalysed by glucose-6-phosphate 1-dehydrogenase: zwf.
- alpha-D-Glucose 6-phosphate <=> beta-D-Fructose 6-phosphate (R02740, EC 5.3.1.9). Catalysed by glucose-6-phosphate isomerase: pgi.
- alpha-D-Glucose 6-phosphate <=> D-Fructose 6-phosphate (R13199, EC 5.3.1.9). Catalysed by glucose-6-phosphate isomerase: pgi.
- D-Glucose 6-phosphate <=> D-Glucose. ATP + D-Glucose <=> ADP + D-Glucose 6-phosphate (R00299, EC 2.7.1.2). Catalysed by glucokinase: glk (AZL_002850).
- D-Glucono-1,5-lactone <=> D-Gluconic acid. D-Glucono-1,5-lactone + H2O <=> D-Gluconic acid (R01519, EC 3.1.1.17). Catalysed by gluconolactonase: AZL_a09340, AZL_c03760.
- D-Gluconic acid <=> 6-Phospho-D-gluconate. ATP + D-Gluconic acid <=> ADP + 6-Phospho-D-gluconate (R01737, EC 2.7.1.12). Catalysed by gluconokinase: idnK (AZL_b00250), idnK (AZL_d00380).
- D-Glucose <=> D-Glucono-1,5-lactone. D-Glucose + Ubiquinone <=> D-Glucono-1,5-lactone + Ubiquinol (R06620, EC 1.1.5.2). Catalysed by quinoprotein glucose dehydrogenase: gcd (AZL_e01560).
- D-Glucose 6-phosphate <=> D-Fructose 6-phosphate (R00771, EC 5.3.1.9). Catalysed by glucose-6-phosphate isomerase: pgi.
- 1D-myo-Inositol 3-phosphate <=> myo-Inositol. 1D-myo-Inositol 3-phosphate + H2O <=> myo-Inositol + Orthophosphate (R01187, EC 3.1.3.25). Catalysed by myo-inositol-1(or 4)-monophosphatase: suhB (AZL_009590).
- myo-Inositol <=> 2,4,6/3,5-Pentahydroxycyclohexanone. myo-Inositol + NAD+ <=> 2,4,6/3,5-Pentahydroxycyclohexanone + NADH + H+ (R01183, EC 1.1.1.18). Catalysed by myo-inositol 2-dehydrogenase / D-chiro-inositol 1-dehydrogenase: iolG (AZL_b00980).
- Starch <=> D-Glucose 1-phosphate. Starch + Orthophosphate <=> Amylose + D-Glucose 1-phosphate (R02111, EC 2.4.1.1). Catalysed by glycogen phosphorylase: pyg (AZL_014210); 4-alpha-glucanotransferase: malQ (AZL_a00430).
- Starch <=> Maltose + Dextrin. Starch <=> Dextrin + Maltose (R02112, EC 3.2.1.1). Catalysed by maltose alpha-D-glucosyltransferase / alpha-amylase: AZL_a00390.
- Maltodextrin <=> Maltose. Maltodextrin + H2O <=> Maltose (R11262, EC 3.2.1.1). Catalysed by maltose alpha-D-glucosyltransferase / alpha-amylase: AZL_a00390.
- L-Homoserine <=> O-Succinyl-L-homoserine. Succinyl-CoA + L-Homoserine <=> CoA + O-Succinyl-L-homoserine (R01777, EC 2.3.1.46). Catalysed by homoserine O-acetyltransferase/O-succinyltransferase: metX (AZL_a03900), AZL_a05410; homoserine O-succinyltransferase/O-acetyltransferase: metA (AZL_a05980).
- O-Succinyl-L-homoserine <=> Succinate + L-Cystathionine. O-Succinyl-L-homoserine + L-Cysteine <=> L-Cystathionine + Succinate (R03260, EC 2.5.1.48). Catalysed by cystathionine gamma-synthase: metB (AZL_c02520).
- Succinate <=> Succinyl-CoA. ATP + Succinate + CoA <=> ADP + Orthophosphate + Succinyl-CoA (R00405, EC 6.2.1.5). Catalysed by succinyl-CoA synthetase alpha subunit: sucD (AZL_025770), sucD (AZL_a03550); succinyl-CoA synthetase beta subunit: sucC (AZL_025760), sucC (AZL_a03540).
- Succinate <=> Fumarate. Quinone + Succinate <=> Hydroquinone + Fumarate (R02164, EC 1.3.5.1). Catalysed by succinate dehydrogenase flavoprotein subunit: sdhA (AZL_001750); succinate dehydrogenase iron-sulfur subunit: sdhB (AZL_001760); succinate dehydrogenase cytochrome b subunit: sdhC (AZL_001730); succinate dehydrogenase membrane anchor subunit: sdhD (AZL_001740).
- Succinate <=> Succinyl-CoA. Succinyl-CoA + Acetate <=> Acetyl-CoA + Succinate (R10343, EC 2.8.3.18). Catalysed by succinyl-CoA:acetate CoA-transferase: AZL_d02810.
- L-Threonine <=> Glycine. L-Threonine <=> Glycine + Acetaldehyde (R00751, EC 4.1.2.48). Catalysed by threonine aldolase: ltaA (AZL_d04570).
- L-Threonine <=> 2-Oxobutanoate. L-Threonine <=> 2-Oxobutanoate + Ammonia (R00996, EC 4.3.1.19). Catalysed by threonine dehydratase: tdcB.
- Penicillin <=> 6-Aminopenicillanate. Penicillin + H2O <=> Carboxylate + 6-Aminopenicillanate (R02170, EC 3.5.1.11). Catalysed by penicillin G amidase: AZL_013430.
- Penicillin <=> Penicilloic acid. Penicillin + H2O <=> Penicilloic acid (R06363, EC 3.5.2.6). Catalysed by beta-lactamase class A: penP (AZL_a02580).
- Fe-coproporphyrin III <=> Coproporphyrin III. Fe-coproporphyrin III + 2 H+ <=> Coproporphyrin III + Fe2+ (R11329, EC 4.99.1.9). Catalysed by protoporphyrin/coproporphyrin ferrochelatase: hemH.
- Aminofructose 6-phosphate <=> Iminoerythrose 4-phosphate. Aminofructose 6-phosphate + D-Ribose 5-phosphate <=> Iminoerythrose 4-phosphate + Sedoheptulose 7-phosphate (R06590, EC 2.2.1.1). Catalysed by transketolase: tktB, dxs.
- AMP <=> ADP. ATP + AMP <=> 2 ADP (R00127, EC 2.7.4.3). Catalysed by adenylate kinase: adk (AZL_006020).
- IMP <=> 1-(5'-Phosphoribosyl)-5-formamido-4-imidazolecarboxamide. IMP + H2O <=> 1-(5'-Phosphoribosyl)-5-formamido-4-imidazolecarboxamide (R01127, EC 3.5.4.10). Catalysed by phosphoribosylaminoimidazolecarboxamide formyltransferase / IMP cyclohydrolase: purO (AZL_002390).
- IMP <=> Xanthosine 5'-phosphate. IMP + NAD+ + H2O <=> Xanthosine 5'-phosphate + NADH + H+ (R01130, EC 1.1.1.205). Catalysed by IMP dehydrogenase: guaB (AZL_020930).
- Xanthosine 5'-phosphate <=> Xanthine. Xanthosine 5'-phosphate + Diphosphate <=> Xanthine + 5-Phospho-alpha-D-ribose 1-diphosphate (R02142, EC 2.4.2.22). Catalysed by xanthine phosphoribosyltransferase: gpt (AZL_026790).
- Xanthosine 5'-phosphate <=> Xanthosine. Xanthosine 5'-phosphate + H2O <=> Xanthosine + Orthophosphate (R02719, EC 3.1.3.5). Catalysed by 5'/3'-nucleotidase: surE (AZL_014480); 5'-nucleotidase / UDP-sugar diphosphatase: ushA (AZL_a05550), ushA (AZL_c02340).
- Xanthosine <=> Xanthine. Xanthosine + Orthophosphate <=> Xanthine + alpha-D-Ribose 1-phosphate (R02297, EC 2.4.2.1). Catalysed by purine-nucleoside phosphorylase: punA (AZL_a04160).
- L-Asparagine <=> L-Aspartate. L-Asparagine + H2O <=> L-Aspartate + Ammonia (R00485, EC 3.5.1.1). Catalysed by L-asparaginase: ansB (AZL_025930), ansB (AZL_b03010); L-asparaginase / beta-aspartyl-peptidase: ansB (AZL_a08250).
- Sulfate <=> Adenylyl sulfate. ATP + Sulfate <=> Diphosphate + Adenylyl sulfate (R00529, EC 2.7.7.4). Catalysed by bifunctional enzyme CysN/CysC: cysN (AZL_009320), cysC (AZL_f01220); sulfate adenylyltransferase subunit 2: cysD (AZL_009330), cysD (AZL_f01210).
- L-Asparagine <=> L-Aspartate. ATP + L-Aspartate + L-Glutamine + H2O <=> AMP + Diphosphate + L-Asparagine + L-Glutamate (R00578, EC 6.3.5.4). Catalysed by asparagine synthase (glutamine-hydrolysing): asnB (AZL_a07000).
- N-Acetylornithine <=> L-Ornithine. N-Acetylornithine + H2O <=> Acetate + L-Ornithine (R00669, EC 3.5.1.16). Catalysed by acetylornithine deacetylase: argE (AZL_b03300), argE (AZL_c03170).
- (S)-Lactate <=> Pyruvate. (S)-Lactate + NAD+ <=> Pyruvate + NADH + H+ (R00703, EC 1.1.1.27). Catalysed by L-lactate dehydrogenase: ldh (AZL_026880).
- Ethanol <=> Acetaldehyde. Ethanol + NAD+ <=> Acetaldehyde + NADH + H+ (R00754, EC 1.1.1.1). Catalysed by alcohol dehydrogenase: adh (AZL_c00300); S-(hydroxymethyl)glutathione dehydrogenase / alcohol dehydrogenase: AZL_c02590; acetaldehyde dehydrogenase / alcohol dehydrogenase: adh (AZL_a08020); alcohol / (R,R)-butanediol / aldehyde dehydrogenase: adh.
- 5-Phosphoribosylamine <=> 5-Phospho-alpha-D-ribose 1-diphosphate. 5-Phosphoribosylamine + Diphosphate + L-Glutamate <=> L-Glutamine + 5-Phospho-alpha-D-ribose 1-diphosphate + H2O (R01072, EC 2.4.2.14). Catalysed by amidophosphoribosyltransferase: purF (AZL_017000).
- L-Leucine <=> 4-Methyl-2-oxopentanoate. L-Leucine + 2-Oxoglutarate <=> 4-Methyl-2-oxopentanoate + L-Glutamate (R01090, EC 2.6.1.42). Catalysed by branched-chain amino acid aminotransferase: ilvE, AZL_a05910.
- Butanoyl-CoA <=> Crotonoyl-CoA. Butanoyl-CoA + FAD <=> FADH2 + Crotonoyl-CoA (R01175, EC 1.3.8.1, 1.3.8.7). Catalysed by butyryl-CoA dehydrogenase: AZL_a02250; acyl-CoA dehydrogenase: AZL_b01960, acd (AZL_b02310), AZL_e01460.
- Phenyllactate <=> Phenylpyruvate. Phenyllactate + NAD+ <=> Phenylpyruvate + NADH + H+ (R01370, EC 1.1.1.237). Catalysed by hydroxycarboxylate dehydrogenase B: AZL_a00760, AZL_a06180.
- Phenyllactate <=> Phenylpyruvate. Phenyllactate + NADP+ <=> Phenylpyruvate + NADPH + H+ (R01371, EC 1.1.1.237). Catalysed by hydroxycarboxylate dehydrogenase B: AZL_a00760, AZL_a06180.
- alpha-D-Glucose <=> beta-D-Glucose (R01602, EC 5.1.3.3). Catalysed by aldose 1-epimerase: AZL_014330, galM (AZL_a09030), galM (AZL_e03560).
- beta-D-Glucose <=> beta-D-Glucose 6-phosphate. ATP + beta-D-Glucose <=> ADP + beta-D-Glucose 6-phosphate (R01600, EC 2.7.1.2). Catalysed by glucokinase: glk.
- Apo-[acyl-carrier protein] <=> Acyl-carrier protein. CoA + Apo-[acyl-carrier protein] <=> Adenosine 3',5'-bisphosphate + Acyl-carrier protein (R01625, EC 2.7.8.7). Catalysed by holo-[acyl-carrier protein] synthase: acpS (AZL_011800).
- alpha-D-Glucose <=> alpha-D-Glucose 6-phosphate. ATP + alpha-D-Glucose <=> ADP + alpha-D-Glucose 6-phosphate (R01786, EC 2.7.1.2). Catalysed by glucokinase: glk.
- (S)-3-Hydroxybutanoyl-CoA <=> Acetoacetyl-CoA. (S)-3-Hydroxybutanoyl-CoA + NAD+ <=> Acetoacetyl-CoA + NADH + H+ (R01975, EC 1.1.1.35). Catalysed by 3-hydroxyacyl-CoA dehydrogenase / enoyl-CoA hydratase / 3-hydroxybutyryl-CoA epimerase / enoyl-CoA isomerase: fadB (AZL_a11100).
- N-Acetylornithine <=> N-Acetyl-L-glutamate 5-semialdehyde. N-Acetylornithine + 2-Oxoglutarate <=> N-Acetyl-L-glutamate 5-semialdehyde + L-Glutamate (R02283, EC 2.6.1.11). Catalysed by acetylornithine/N-succinyldiaminopimelate aminotransferase: argD (AZL_004180).
- Prunasin <=> Mandelonitrile. Prunasin + H2O <=> Mandelonitrile + D-Glucose (R02558, EC 3.2.1.21). Catalysed by beta-glucosidase: AZL_c00120, AZL_d02120, AZL_e01410, AZL_e01630.
- (R,R)-Butane-2,3-diol <=> (R)-Acetoin. (R,R)-Butane-2,3-diol + NAD+ <=> (R)-Acetoin + NADH + H+ (R02946, EC 1.1.1.4). Catalysed by (R,R)-butanediol dehydrogenase / meso-butanediol dehydrogenase / diacetyl reductase: gutB (AZL_009040); meso-butanediol dehydrogenase / (S,S)-butanediol dehydrogenase / diacetyl reductase: AZL_009050; alcohol / (R,R)-butanediol / aldehyde dehydrogenase: adh.
- Prunasin <=> Amygdalin. Prunasin + D-Glucose <=> Amygdalin + H2O (R02985, EC 3.2.1.21). Catalysed by beta-glucosidase: AZL_c00120, AZL_d02120, AZL_e01410, AZL_e01630.
- (S)-3-Hydroxybutanoyl-CoA <=> Crotonoyl-CoA. (S)-3-Hydroxybutanoyl-CoA <=> Crotonoyl-CoA + H2O (R03026, EC 4.2.1.17). Catalysed by enoyl-CoA hydratase: paaG (AZL_026710); 3-hydroxyacyl-CoA dehydrogenase / enoyl-CoA hydratase / 3-hydroxybutyryl-CoA epimerase / enoyl-CoA isomerase: fadB.
- (S)-2-Methylbutanoyl-CoA <=> 2-Methylbut-2-enoyl-CoA. (S)-2-Methylbutanoyl-CoA + Acceptor <=> 2-Methylbut-2-enoyl-CoA + Reduced acceptor (R03172, EC 1.3.8.1, 1.3.8.7). Catalysed by butyryl-CoA dehydrogenase: AZL_a02250; acyl-CoA dehydrogenase: AZL_b01960, acd, AZL_e01460.
- (R)-3-(4-Hydroxyphenyl)lactate <=> 3-(4-Hydroxyphenyl)pyruvate. (R)-3-(4-Hydroxyphenyl)lactate + NAD+ <=> 3-(4-Hydroxyphenyl)pyruvate + NADH + H+ (R03337, EC 1.1.1.237). Catalysed by hydroxycarboxylate dehydrogenase B: AZL_a00760, AZL_a06180.
- (R)-3-(4-Hydroxyphenyl)lactate <=> 3-(4-Hydroxyphenyl)pyruvate. (R)-3-(4-Hydroxyphenyl)lactate + NADP+ <=> 3-(4-Hydroxyphenyl)pyruvate + NADPH + H+ (R03339, EC 1.1.1.237). Catalysed by hydroxycarboxylate dehydrogenase B: AZL_a00760, AZL_a06180.
- (S,S)-Butane-2,3-diol <=> (S)-Acetoin. (S,S)-Butane-2,3-diol + NAD+ <=> (S)-Acetoin + NADH + H+ (R03707, EC 1.1.1.76). Catalysed by meso-butanediol dehydrogenase / (S,S)-butanediol dehydrogenase / diacetyl reductase: AZL_009050.
- 5-Phosphoribosylamine <=> 5'-Phosphoribosylglycinamide. ATP + 5-Phosphoribosylamine + Glycine <=> ADP + Orthophosphate + 5'-Phosphoribosylglycinamide (R04144, EC 6.3.4.13). Catalysed by phosphoribosylamine---glycine ligase: purD (AZL_019850).
- 5'-Phosphoribosylglycinamide <=> 5'-Phosphoribosyl-N-formylglycinamide. 10-Formyltetrahydrofolate + 5'-Phosphoribosylglycinamide <=> Tetrahydrofolate + 5'-Phosphoribosyl-N-formylglycinamide (R04325, EC 2.1.2.2). Catalysed by phosphoribosylglycinamide formyltransferase 1: purN (AZL_013090).
- 5'-Phosphoribosyl-N-formylglycinamide <=> 2-(Formamido)-N1-(5'-phosphoribosyl)acetamidine. ATP + 5'-Phosphoribosyl-N-formylglycinamide + L-Glutamine + H2O <=> ADP + Orthophosphate + 2-(Formamido)-N1-(5'-phosphoribosyl)acetamidine + L-Glutamate (R04463, EC 6.3.5.3). Catalysed by phosphoribosylformylglycinamidine synthase subunit PurS: purL (AZL_006350); phosphoribosylformylglycinamidine synthase subunit PurQ / glutaminase: purL; phosphoribosylformylglycinamidine synthase subunit PurL: purL (AZL_022860).
- 2-(Formamido)-N1-(5'-phosphoribosyl)acetamidine <=> Aminoimidazole ribotide. ATP + 2-(Formamido)-N1-(5'-phosphoribosyl)acetamidine <=> ADP + Orthophosphate + Aminoimidazole ribotide (R04208, EC 6.3.3.1). Catalysed by phosphoribosylformylglycinamidine cyclo-ligase: purM (AZL_013100).
- Aminoimidazole ribotide <=> 5-Carboxyamino-1-(5-phospho-D-ribosyl)imidazole. ATP + Aminoimidazole ribotide + HCO3- <=> ADP + Orthophosphate + 5-Carboxyamino-1-(5-phospho-D-ribosyl)imidazole (R07404, EC 6.3.4.18). Catalysed by 5-(carboxyamino)imidazole ribonucleotide synthase: purK (AZL_017470).
- 5-Carboxyamino-1-(5-phospho-D-ribosyl)imidazole <=> 1-(5-Phospho-D-ribosyl)-5-amino-4-imidazolecarboxylate (R07405, EC 5.4.99.18). Catalysed by 5-(carboxyamino)imidazole ribonucleotide mutase: purE (AZL_017460).
- 1-(5-Phospho-D-ribosyl)-5-amino-4-imidazolecarboxylate <=> 1-(5'-Phosphoribosyl)-5-amino-4-(N-succinocarboxamide)-imidazole. ATP + 1-(5-Phospho-D-ribosyl)-5-amino-4-imidazolecarboxylate + L-Aspartate <=> ADP + Orthophosphate + 1-(5'-Phosphoribosyl)-5-amino-4-(N-succinocarboxamide)-imidazole (R04591, EC 6.3.2.6). Catalysed by phosphoribosylaminoimidazole-succinocarboxamide synthase: purC (AZL_006340), purC (AZL_d01980).
- 1-(5'-Phosphoribosyl)-5-amino-4-(N-succinocarboxamide)-imidazole <=> 1-(5'-Phosphoribosyl)-5-amino-4-imidazolecarboxamide. 1-(5'-Phosphoribosyl)-5-amino-4-(N-succinocarboxamide)-imidazole <=> Fumarate + 1-(5'-Phosphoribosyl)-5-amino-4-imidazolecarboxamide (R04559, EC 4.3.2.2). Catalysed by adenylosuccinate lyase: purB (AZL_006640).
- 1-(5'-Phosphoribosyl)-5-amino-4-imidazolecarboxamide <=> 1-(5'-Phosphoribosyl)-5-formamido-4-imidazolecarboxamide. 10-Formyltetrahydrofolate + 1-(5'-Phosphoribosyl)-5-amino-4-imidazolecarboxamide <=> Tetrahydrofolate + 1-(5'-Phosphoribosyl)-5-formamido-4-imidazolecarboxamide (R04560, EC 2.1.2.3). Catalysed by phosphoribosylaminoimidazolecarboxamide formyltransferase / IMP cyclohydrolase: purO.
- 5'-Phosphoribosylglycinamide <=> 5'-Phosphoribosyl-N-formylglycinamide. Formate + ATP + 5'-Phosphoribosylglycinamide <=> ADP + Orthophosphate + 5'-Phosphoribosyl-N-formylglycinamide (R06974, EC 6.3.1.21). Catalysed by phosphoribosylglycinamide formyltransferase 2: purT (AZL_c01530).
- (2S,3S)-3-Hydroxy-2-methylbutanoyl-CoA <=> 2-Methylacetoacetyl-CoA. (2S,3S)-3-Hydroxy-2-methylbutanoyl-CoA + NAD+ <=> 2-Methylacetoacetyl-CoA + NADH + H+ (R04203, EC 1.1.1.35). Catalysed by 3-hydroxyacyl-CoA dehydrogenase / enoyl-CoA hydratase / 3-hydroxybutyryl-CoA epimerase / enoyl-CoA isomerase: fadB.
- (2S,3S)-3-Hydroxy-2-methylbutanoyl-CoA <=> 2-Methylbut-2-enoyl-CoA. (2S,3S)-3-Hydroxy-2-methylbutanoyl-CoA <=> 2-Methylbut-2-enoyl-CoA + H2O (R04204, EC 4.2.1.17). Catalysed by enoyl-CoA hydratase: paaG; 3-hydroxyacyl-CoA dehydrogenase / enoyl-CoA hydratase / 3-hydroxybutyryl-CoA epimerase / enoyl-CoA isomerase: fadB.
- 2-Octaprenyl-6-methoxy-1,4-benzoquinone <=> 2-Octaprenyl-3-methyl-6-methoxy-1,4-benzoquinone. 2-Octaprenyl-6-methoxy-1,4-benzoquinone + S-Adenosyl-L-methionine <=> 2-Octaprenyl-3-methyl-6-methoxy-1,4-benzoquinone + S-Adenosyl-L-homocysteine (R04990). Catalysed by demethylmenaquinone methyltransferase / 2-methoxy-6-polyprenyl-1,4-benzoquinol methylase: ubiE.
- Ethanol <=> Acetaldehyde. Ethanol + 2 Ferricytochrome c <=> 2 Ferrocytochrome c + Acetaldehyde + 2 H+ (R05198, EC 1.1.2.8). Catalysed by alcohol dehydrogenase (cytochrome c): AZL_a05260, AZL_b04560.
- 2-Octaprenyl-3-methyl-5-hydroxy-6-methoxy-1,4-benzoquinone <=> Ubiquinone-8. 2-Octaprenyl-3-methyl-5-hydroxy-6-methoxy-1,4-benzoquinone + S-Adenosyl-L-methionine <=> Ubiquinone-8 + S-Adenosyl-L-homocysteine (R05614, EC 2.1.1.64). Catalysed by 2-polyprenyl-6-hydroxyphenyl methylase / 3-demethylubiquinone-9 3-methyltransferase: ubiG.
- meso-2,3-Butanediol <=> (S)-Acetoin. meso-2,3-Butanediol + NAD+ <=> (S)-Acetoin + NADH + H+ (R10504, EC 1.1.1.-). Catalysed by (R,R)-butanediol dehydrogenase / meso-butanediol dehydrogenase / diacetyl reductase: gutB.
- meso-2,3-Butanediol <=> (R)-Acetoin. meso-2,3-Butanediol + NAD+ <=> (R)-Acetoin + NADH + H+ (R10505, EC 1.1.1.-). Catalysed by meso-butanediol dehydrogenase / (S,S)-butanediol dehydrogenase / diacetyl reductase: AZL_009050.
- UDP-glucose <=> D-Glucose 1-phosphate. UTP + D-Glucose 1-phosphate <=> Diphosphate + UDP-glucose (R00289, EC 2.7.7.9). Catalysed by UTP--glucose-1-phosphate uridylyltransferase: galU (AZL_d00310).
- D-Fructose <=> D-Fructose 6-phosphate. ATP + D-Fructose <=> ADP + D-Fructose 6-phosphate (R00760, EC 2.7.1.4). Catalysed by fructokinase: scrK (AZL_005430), scrK (AZL_b04780), scrK (AZL_e02790).
- Sucrose <=> D-Fructose. Sucrose + H2O <=> D-Fructose + D-Glucose (R00801, EC 3.2.1.20). Catalysed by alpha-glucosidase: malZ (AZL_a06410), malZ (AZL_e03400).
- UDP-glucose <=> alpha,alpha'-Trehalose 6-phosphate. UDP-glucose + alpha-D-Glucose 6-phosphate <=> UDP + alpha,alpha'-Trehalose 6-phosphate (R02737, EC 2.4.1.15). Catalysed by trehalose 6-phosphate synthase: otsA (AZL_002860).
- alpha,alpha'-Trehalose 6-phosphate <=> alpha,alpha-Trehalose. alpha,alpha'-Trehalose 6-phosphate + H2O <=> alpha,alpha-Trehalose + Orthophosphate (R02778, EC 3.1.3.12). Catalysed by trehalose 6-phosphate phosphatase: AZL_005410.
- Enzyme N6-(dihydrolipoyl)lysine + NAD+ <=> Enzyme N6-(lipoyl)lysine + NADH + H+ (R07618, EC 1.8.1.4). Catalysed by dihydrolipoyl dehydrogenase: pdhD.

Other genes on the map:
- AZL_014430: homospermidine synthase [K00808; EC 2.5.1.44]
- ppdK (AZL_002970): pyruvate,orthophosphate dikinase [K01006; EC 2.7.9.1]
- ppdK (AZL_a03320): pyruvate,orthophosphate dikinase [K01006; EC 2.7.9.1]
- plsX (AZL_010230): fatty acid/phospholipid synthesis protein [K03621; EC 2.3.1.274]
- AZL_013290: N-carbamoylputrescine amidase [K12251; EC 3.5.1.53]

Modules complete in this genome:
- Valine/isoleucine biosynthesis, pyruvate => valine / 2-oxobutanoate => isoleucine (M00019)
- Cysteine biosynthesis, serine => cysteine (M00021)
- Shikimate pathway, phosphoenolpyruvate + erythrose-4P => chorismate (M00022)
- Tryptophan biosynthesis, chorismate => tryptophan (M00023)
- Phenylalanine biosynthesis, chorismate => phenylpyruvate => phenylalanine (M00024)
- Histidine biosynthesis, PRPP => histidine (M00026)
- Tyrosine biosynthesis, chorismate => arogenate => tyrosine (M00040)
- Glyoxylate cycle (M00012)
- Threonine biosynthesis, aspartate => homoserine => threonine (M00018)
- Heme biosynthesis, plants and bacteria, glutamate => heme (M00121)
- Leucine biosynthesis, 2-oxoisovalerate => 2-oxoisocaproate (M00432)
- dTDP-L-Rha biosynthesis, Glc-1P => dTDP-L-Rha (M00793)
